# Biosynthesis of unsaturated fatty acids - Rhizobium etli bv. mimosae IE4771
KEGG pathway rei01040
Organism: Rhizobium etli bv. mimosae IE4771 (Prokaryotes > Bacteria > Alphaproteobacteria > Rhizobium)
Derived from the reference map by orthology, which does not show that the pathway is active here.
Class: Metabolism > Lipid metabolism

[Reactions]
- Palmitoyl-CoA => Hexadecanoic acid. Palmitoyl-CoA + H2O <=> CoA + Hexadecanoic acid (R01274, EC 3.1.2.2, 3.1.2.20, 3.1.2.-). Catalysed by acyl-CoA thioesterase I: IE4771_CH04271; acyl-CoA thioesterase II: tesB (IE4771_CH04309); acyl-CoA thioesterase: IE4771_CH02680.
